Aminosugar metabolism in Streptococcus pneumoniae GA44452
Subsystem of AGORA2 Streptococcus pneumoniae GA44452, a genome-scale metabolic model of Streptococcus pneumoniae GA44452, version 2.01. It holds 14 reactions and 20 genes.

reaction | equation | compartment | EC | gene rule | PMID
N-Acetylneuraminate lyase | N-acetylneuraminate -> N-acetyl-D-mannosamine + Pyruvate | cytosol | 4.1.3.3 | SPAR84_RS09770 or SPAR84_RS11320 | -
N-Acetyl-D-Mannosamine Kinase | N-acetyl-D-mannosamine + ATP -> N-acetyl-D-mannosamine 6-phosphate(2-) + ADP + H+ | cytosol | 2.7.1.60 | SPAR84_RS09745 or SPAR84_RS13780 or SPAR84_RS11315 | -
N-acetylmannosamine 6-phosphate epimerase | N-acetyl-D-mannosamine 6-phosphate(2-) <-> N-acetyl-D-glucosamine 6-phosphate(2-) | cytosol | 5.1.3.9 | SPAR84_RS09775 or SPAR84_RS11355 | -
N-Acetylglucosamine-6-Phosphate Deacetylase | N-acetyl-D-glucosamine 6-phosphate(2-) + H2O -> Acetate + D-Glucosamine 6-phosphate | cytosol | 3.5.1.25 | SPAR84_RS13220 | -
Glucosamine-6-Phosphate Deaminase | D-Glucosamine 6-phosphate + H2O -> D-Fructose 6-phosphate + Ammonium | cytosol | 3.5.99.6 | SPAR84_RS10115 | -
Glutamine-Fructose-6-Phosphate Transaminase | D-Fructose 6-phosphate + L-glutamine -> D-Glucosamine 6-phosphate + L-glutamate | cytosol | 2.6.1.16 | 760825.3.268.peg | -
UDP-N-acetyl-D-glucosamine 2-epimerase (Hydrolysis) | H2O + UDP-N-acetyl-alpha-D-glucosamine(2-) <-> N-acetyl-D-mannosamine + H+ + UDP | cytosol | 3.2.1.183, 5.1.3.14, 5.1.3.7 | SPAR84_RS05190 | -
Hexosaminidase | N,N-diacetylchitobiose + H2O <-> 2 N-acetyl-D-glucosamine | cytosol | 3.2.1.52 | SPAR84_RS03785 | -
CMP Sialic Acid Synthase | N-acetylneuraminate + CTP -> CMP-N-acetyl-beta-neuraminate(2-) + Diphosphate | cytosol | 2.7.7.43 | SPAR84_RS10215 | -
UDP-N-Acetylglucosamine Diphosphorylase | N-Acetyl-D-glucosamine 1-phosphate + H+ + UTP -> Diphosphate + UDP-N-acetyl-alpha-D-glucosamine(2-) | cytosol | 2.7.7.23 | 760825.3.1108_5_4.peg | -
UDP-N-acetylglucosamine 2-epimerase | UDP-N-acetyl-alpha-D-glucosamine(2-) <-> UDP-N-acetyl-D-mannosamine | cytosol | 5.1.3.14 | SPAR84_RS05190 | -
beta-1,4-N-acetylmannosaminyltransferase | UDP-N-acetyl-D-mannosamine + Undecaprenyl diphospho N-acetyl-glucosamine <-> N-Acetyl-beta-D-mannosaminyl-1,4-N-acetyl-D- glucosaminyldiphosphoundecaprenol + H+ + UDP | cytosol | 2.4.1.187 | SPAR84_RS05165 | -
UDP-N-Acetylglucosamine 4-Epimerase | UDP-N-acetyl-alpha-D-glucosamine(2-) <-> UDP-N-acetyl-D-galactosamine(2-) | cytosol | 5.1.3.7 | SPAR84_RS11995 or SPAR84_RS12175 or SPAR84_RS10960 | -
UDP-N-acetylglucosamine 1-carboxyvinyltransferase (EC 2.5.1.7) | Phosphoenolpyruvate + UDP-N-acetyl-alpha-D-glucosamine(2-) <-> phosphate + UDP-N-acetyl-3-O-(1-carboxyvinyl)-D-glucosamine | cytosol | 2.5.1.7 | SPAR84_RS08010 or SPAR84_RS12775 | -

Genes: SPAR84_RS09770, SPAR84_RS11320, SPAR84_RS13220, SPAR84_RS03785, SPAR84_RS09775, SPAR84_RS11355, SPAR84_RS09745, SPAR84_RS13780, SPAR84_RS11315, SPAR84_RS10215, SPAR84_RS10115, 760825.3.268.peg, SPAR84_RS05165, SPAR84_RS05190, SPAR84_RS11995, SPAR84_RS12175, SPAR84_RS10960, SPAR84_RS08010, SPAR84_RS12775, 760825.3.1108_5_4.peg